One subsystem of Path2Models BMID000000142749, a genome-scale metabolic model of Aciduliprofundum sp. (strain MAR08-339): 4 reactions and 2 genes.
The model assigns no subsystems; reactions are grouped by the KEGG pathway of their KEGG reaction, so a group may be only a fragment of its pathway. Arrows are two-way because the pipeline did not curate directions.

1. S-adenosylmethioninamine:spermidine 3-aminopropyltransferase, EC 2.5.1.16, 2.5.1.22
   H(+) + 5'-S-methyl-5'-thioadenosine + spermine(4+) <-> spermidine(3+) + S-adenosylmethioninaminium  (intracellular)
   Genes: speE [AciM339_0755]

2. S-adenosylmethioninamine:putrescine 3-aminopropyltransferase, EC 2.5.1.16
   H(+) + spermidine(3+) + 5'-S-methyl-5'-thioadenosine <-> putrescine + S-adenosylmethioninaminium  (intracellular)
   Genes: speE [AciM339_0755]

3. S-adenosylmethioninamine:cadaverine 3-aminopropyltransferase, EC 2.5.1.16
   H(+) + 5'-S-methyl-5'-thioadenosine + aminopropylcadaverine <-> S-adenosylmethioninaminium + cadaverine  (intracellular)
   Genes: speE [AciM339_0755]

4. Isocitrate:NADP+ oxidoreductase (decarboxylating), EC 1.1.1.42
   CO(2) + 2-oxoglutarate + NADPH <-> NADP(+) + isocitrate(3-)  (intracellular)
   Genes: ACIM339_RS05055 [AciM339_1042]

Subsystem: Glutathione metabolism